One subsystem of AGORA2 Cutibacterium acnes HL001PA1, a genome-scale metabolic model of Cutibacterium acnes HL001PA1, version 2.01: 11 reactions and 16 genes.

- 2-Hydroxybutyrate + NAD+ <=> 2-Oxobutanoate + H+ + NADH in the cytosol. 2-Hydroxybutyrate:NAD+ Oxidoreductase (EC 1.1.1.27), encoded by HMPREF9603_RS08475 or WP_002513835.1 or HMPREF9603_RS02990 or HMPREF9603_RS04775. Rhea 36374; KEGG R01000; MetaNetX MNXR94796.
- Acetoacetate + ATP + CoA => Acetoacetyl-CoA + AMP + Diphosphate in the cytosol. Acetoacetyl Coenzyme A:Acetate Coa-Transferase (EC 6.2.1.16), encoded by (HMPREF9603_RS09540 or HMPREF9603_RS07415 or HMPREF9603_RS00160) and unknown gene. Rhea 16120; KEGG R01357; MetaNetX MNXR95136.
- ATP + H+ + Isobutyrate, 2-Methylpropanoate <=> 2-Methylpropanoyl phosphate + ADP in the cytosol. ATP:branched-chain-fatty-acid 1-phosphotransferase, encoded by WP_002514581.1.
- Succinyl-CoA <=> (R)-methylmalonyl-CoA(5-) in the cytosol. Methylmalonyl-CoA mutase (EC 5.4.99.2), encoded by WP_002514099.1 or HMPREF9603_RS03630. MetaNetX MNXR3604.
- (R)-methylmalonyl-CoA(5-) <=> (S)-methylmalonyl-CoA(5-) in the cytosol. methylmalonyl-CoA epimerase (EC 5.1.99.1), encoded by WP_002513611.1. MetaNetX MNXR83385.
- (S)-methylmalonyl-CoA(5-) + Pyruvate <=> Oxaloacetate + Propanoyl-CoA in the cytosol. S 2 Methyl 3 oxopropanoyl CoA pyruvate carboxyltransferase, encoded by WP_002513721.1 or HMPREF9603_RS05285. MetaNetX MNXR84576.
- Malonyl-CoA + Pyruvate <=> Acetyl-CoA + Oxaloacetate in the cytosol. Malonyl CoA pyruvate carboxytransferase, encoded by HMPREF9603_RS05285 or WP_002513721.1. MetaNetX MNXR14578.
- phosphate + Propanoyl-CoA => CoA + Propanoyl phosphate in the cytosol. Phosphate acetyltransferase (EC 2.3.1.8), no gene assigned. MetaNetX MNXR4501.
- ADP + Propanoyl phosphate <=> ATP + Propionate in the cytosol. Propionate kinase (EC 2.7.2.1), no gene assigned. MetaNetX MNXR4375.
- ATP + CoA + Propionate => ADP + phosphate + Propanoyl-CoA in the cytosol. Acetate Coenzyme A Ligase (ADP-Forming) (EC 6.2.1.13), encoded by unknown gene and HMPREF9603_RS04870. MetaNetX MNXR95221.
- CoA + 3-oxopropanoate + NADP+ <=> H+ + Malonyl-CoA + NADPH in the cytosol. 3-Oxopropanoate:NADP+ oxidoreductase (decarboxylating, CoA-acetylating), encoded by WP_002531683.1 or HMPREF9603_RS01545. MetaNetX MNXR8994.

Subsystem: Propanoate metabolism